One subsystem of EMBL GEMs Acidobacterium ailaaui PMMR2, a genome-scale metabolic model of Acidobacterium ailaaui PMMR2: 5 reactions and 3 genes.
The model file names no subsystems; reactions are grouped by the subsystem or pathway that their identifiers have in BiGG, VMH, KEGG or MetaCyc, so a group may be only a fragment of its pathway.

1. 3-hydroxyacyl-CoA dehydratase (3-hydroxyisobutyryl-CoA) (mitochondria), EC 4.2.1.17
   H2O + 2-Methylprop-2-enoyl-CoA -> (S)-3-Hydroxyisobutyryl-CoA  (cytosol)

2. 2 Methylprop 2 enoyl CoA  2 Methylbut 2 enoyl CoA, EC 4.2.1.17
   H2O + Trans-2-Methylbut-2-enoyl-CoA <-> (S)-3-Hydroxy-2-methylbutyryl-CoA  (cytosol)

3. 3 hydroxyacyl CoA dehydrogenase  2 Methylacetoacetyl CoA, EC 1.1.1.35
   NAD+ + (S)-3-Hydroxy-2-methylbutyryl-CoA <-> H+ + NADH + 2-Methyl-3-acetoacetyl-CoA  (cytosol)
   Genes: WP_044934765.1

4. 2-Methylacetyl-CoA thiolase, EC 2.3.1.9
   CoA + 2-Methyl-3-acetoacetyl-CoA -> Acetyl-CoA + Propanoyl-CoA  (cytosol)
   Genes: WP_026442236.1 or WP_026443557.1

5. 2-oxoisovalerate dehydrogenase (acylating; 3-methyl-2-oxopentanoate), EC 1.2.1.25
   (S)-3-Methyl-2-oxopentanoate + CoA + NAD+ -> CO2 + NADH + 2-Methylbutanoyl-CoA  (cytosol)

Subsystem: Valine, leucine and isoleucine degradation